One subsystem of 1031746.3 (emmamglass/PATHGENN), a genome-scale metabolic model of Campylobacter hyointestinalis subsp. hyointestinalis LMG 9260: 6 reactions and 7 genes.
The model file names no subsystems; reactions are grouped by the subsystem or pathway that their identifiers have in BiGG, VMH, KEGG or MetaCyc, so a group may be only a fragment of its pathway.
Identifiers like psed:DM292_00360 are KEGG genes, often of other species, which seem to stand in for this genome's matching genes.

reaction | equation | compartment | EC | gene rule | PMID
Undecaprenyl-diphosphate phosphohydrolase | Bactoprenyl diphosphate + H2O → Undecaprenylphosphate + Phosphate + 2 H+ | cytosol | 3.6.1.27 | psed:DM292_00360 or chyo:CHH_1244 | -
Udpmurac(Oyl-L-Ala-D-Gamma-Glu-L-Lys-D-Ala-D-Ala):Undecaprenyl-Phosphate Phospho-N-Acetylmuramoyl-Pentapeptide-Transferase | UDPMurAc(oyl-L-Ala-D-gamma-Glu-L-Lys-D-Ala-D-Ala) + Undecaprenylphosphate ⇌ MurAc(oyl-L-Ala-D-gamma-Glu-L-Lys-D-Ala-D-Ala)-diphospho- undecaprenol + UMP | cytosol | 2.7.8.13 | chyo:CHH_1369 | -
Udp-N-Acetylmuramoyl-L-Alanyl-Gamma-D-Glutamyl-Meso-2,6-Diaminopimeloyl-D-Alanyl-D-Alanine:Undecaprenyl-Phosphate Phospho-N-Acetylmuramoyl-Pentapeptide-Transferase | Undecaprenylphosphate + UDP-N-acetylmuramoyl-L-alanyl-D-glutamyl-6-carboxy-L-lysyl-D-alanyl- D-alanine ⇌ UMP + Undecaprenyl-diphospho-N-acetylmuramoyl-L-alanyl-D-glutamyl-meso-2-6-diaminopimeloyl-D-alanyl-D-alanine | cytosol | 2.7.8.13 | chyo:CHH_1369 | -
Udp-N-Acetyl-D-Glucosamine:Undecaprenyl-Diphospho-N-Acetylmuramoyl-L-Alanyl-Gamma-D-Glutamyl-Meso-2,6-Diaminopimeloyl-D-Alanyl-D-Alanine 4-Beta-N-Acetylglucosaminlytransferase | Undecaprenyl-diphospho-N-acetylmuramoyl-L-alanyl-D-glutamyl-meso-2-6-diaminopimeloyl-D-alanyl-D-alanine + UDP-N-acetylglucosamine ⇌ Undecaprenyl-diphospho-N-acetylmuramoyl--N-acetylglucosamine-L-ala-D-glu-meso-2-6-diaminopimeloyl-D-ala-D-ala + UDP | cytosol | 2.4.1.227 | chyo:CHH_0971 | -
Udp-N-Acetyl-D-Glucosamine:N-Acetyl-Alpha-D-Muramyl(Oyl-L-Ala-Gamma-D-Glu-L-Lys-D-Ala-D-Ala)-Diphosphoundecaprenol 4-Beta-N-Acetylglucosaminlytransferase | MurAc(oyl-L-Ala-D-gamma-Glu-L-Lys-D-Ala-D-Ala)-diphospho- undecaprenol + UDP-N-acetylglucosamine ⇌ Undecaprenyl-diphospho-N-acetylmuramoyl-(N-acetylglucosamine)-L-alanyl-gamma-D-glutamyl-L-lysyl-D-alanyl-D-alanine + UDP | cytosol | 2.4.1.227 | chyo:CHH_0971 | -
Udp-N-Acetylmuramoyl-L-Alanyl-D-Glutamyl-L-Lysine:Alanyl-D-Alanine Ligase (Adp-Forming) | UDP-N-acetylmuramoyl-L-alanyl-D-glutamyl-L-lysine + ATP + Ala-Ala ⇌ UDP-N-acetylmuramoyl-L-alanyl-D-glutamyl-L-lysyl-D-alanyl-D-alanine + ADP + Phosphate + H+ | cytosol | 6.3.2.10 | hmo:HM1_1592 or net:Neut_0907 or chyo:CHH_0745 | -

Subsystem: Peptidoglycan biosynthesis